Folate biosynthesis in an organism or community that the file does not name
Subsystem of Automatically generated model for Zebrafish-Muscle-dko - Zebrafish-Muscle-dko (SimonLammmm/ad-pd-retinoid), a genome-scale metabolic model of an organism or community that the file does not name. It holds 3 reactions.
The model file names no subsystems; reactions are grouped by the subsystem or pathway that their identifiers have in BiGG, VMH, KEGG or MetaCyc, so a group may be only a fragment of its pathway.

- ATP + L-Glutamate => ADP + Phosphate in the cytoplasm. Tetrahydrofolyl-[Glu](n):L-glutamate gamma-ligase (ADP-forming) [cytosol] (EC 6.3.2.17), no gene assigned. KEGG R04241.
- 2 Nicotinamide adenine dinucleotide - reduced + 2 proton + Folate => 2 Nicotinamide adenine dinucleotide + 5,6,7,8-Tetrahydrofolate in the cytoplasm. 5,6,7,8-tetrahydrofolate:NAD+ oxidoreductase [cytosol] (EC 1.5.1.3), no gene assigned. KEGG R00937.
- 2 Nicotinamide adenine dinucleotide phosphate + 5,6,7,8-Tetrahydrofolate => 2 Nicotinamide adenine dinucleotide phosphate - reduced + 2 proton + Folate in the cytoplasm. 5,6,7,8-tetrahydrofolate:NADP+ oxidoreductase [cytosol] (EC 1.5.1.3), no gene assigned. KEGG R00940.